One subsystem of Generated from BioCyc Pathway/Genome Database (bernardnguyen/RetSynth), a genome-scale metabolic model of an organism or community that the file does not name: 7 reactions and 3 genes.

1. RXN-16967
   2,4-xylenol + H2O + an oxidized electron acceptor -> 4-hydroxy-3-methylbenzyl alcohol + a reduced electron acceptor  (CCO-CYTOSOL)
   Genes: G-44168 and G-44167

2. RXN-16968
   4-hydroxy-3-methylbenzyl alcohol + an oxidized electron acceptor -> 4-hydroxy-3-methylbenzaldehyde + a reduced electron acceptor  (CCO-CYTOSOL)
   Genes: G-44168 and G-44167

3. RXN-16970, EC 1.2.1.96
   4-hydroxy-3-methylbenzaldehyde + NADP+ + H2O -> 4-hydroxy-3-methylbenzoate + NADPH + 2 H+  (CCO-CYTOSOL)
   Genes: G-44179

4. RXN-16971
   4-hydroxy-3-methylbenzoate + oxygen + NADPH + H+ -> 4-hydroxy-3-(hydroxymethyl)-benzoate + NADP+ + H2O  (CCO-CYTOSOL)

5. RXN-16972, EC 1.1.-.-
   4-hydroxy-3-(hydroxymethyl)-benzoate + an oxidized electron acceptor -> 3-formyl-4-hydroxybenzoate + a reduced electron acceptor  (CCO-CYTOSOL)

6. RXN-16973, EC 1.2.1.-
   3-formyl-4-hydroxybenzoate + NAD+ + H2O -> 4-hydroxyisophthalate + NADH + 2 H+  (CCO-CYTOSOL)

7. RXN-16974, EC 1.14.13.-
   4-hydroxyisophthalate + oxygen + NADPH + 2 H+ -> protocatechuate + CO2 + NADP+ + H2O  (CCO-CYTOSOL)

Genes: G-44168, G-44167, G-44179

Subsystem: 2,4-xylenol degradation to protocatechuate